Terpenoid backbone biosynthesis in Paraprevotella clara CAG:116
Subsystem of 1263095.0 (lanl/friendlyNets), a genome-scale metabolic model of Paraprevotella clara CAG:116. It holds 13 reactions and 9 genes.
The model file names no subsystems; reactions are grouped by the subsystem or pathway that their identifiers have in BiGG, VMH, KEGG or MetaCyc, so a group may be only a fragment of its pathway.

reaction | equation | compartment | EC | gene rule | PMID
1-Deoxy-D-xylulose-5-phosphate isomeroreductase | 2-C-methyl-D-erythritol4-phosphate + NADP <=> NADPH + H+ + 1-deoxy-D-xylulose5-phosphate | cytosol | 1.1.1.267 | CCZ01170.1 | -
CTP: 2-C-Methyl-D-erythritol 4-phosphate cytidylyltransferase | CTP + 2-C-methyl-D-erythritol4-phosphate => PPi + 4--cytidine5-diphospho-2-C-methyl-D-erythritol | cytosol | 2.7.7.60 | CCZ00713.1 or CCZ03164.1 | -
ATP:4-(Cytidine 5'-diphospho)-2-C-methyl-D-erythritol 2-phosphotransferase | 4--cytidine5-diphospho-2-C-methyl-D-erythritol + ATP => ADP + H+ + 2-phospho-4--cytidine5-diphospho-2-C-methyl-D-erythritol | cytosol | 2.7.1.148 | CCZ00956.1 | -
2-Phospho-4-(cytidine 5'-diphospho)-2-C-methyl-D-erythritol CMP-lyase (cyclizing) | 2-phospho-4--cytidine5-diphospho-2-C-methyl-D-erythritol <=> 2-C-methyl-D-erythritol2-4-cyclodiphosphate + CMP | cytosol | 4.6.1.12 | CCZ01187.1 | -
(E)-4-hydroxy-3-methylbut-2-en-1-yl-diphosphate:oxidized ferredoxinoxidoreductase (hydrating) | 2 H+ + 2-C-methyl-D-erythritol2-4-cyclodiphosphate + 2 Reducedferredoxin => H2O + 1-Hydroxy-2-methyl-2-butenyl 4-diphosphate + 2 Oxidizedferredoxin | cytosol | 1.17.7.1 | - | -
1-hydroxy-2-methyl-2-(E)-butenyl 4-diphosphate reductase (dmpp) | 1-Hydroxy-2-methyl-2-butenyl 4-diphosphate + NADH + H+ => H2O + NAD + DMAPP | cytosol | 1.17.1.2 | CCZ00539.1 | -
Isopentenyl-diphosphate delta3-delta2-isomerase | Isopentenyldiphosphate <=> DMAPP | cytosol | 5.3.3.2 | CCZ01668.1 | -
Dimethylallyl-diphosphate:isopentenyl-diphosphate | Isopentenyldiphosphate + DMAPP => Geranyldiphosphate + PPi + H+ | cytosol | 2.5.1.1 | CCZ01917.1 | -
Geranyl-diphosphate:isopentenyl-diphosphate geranyltrans-transferase | Isopentenyldiphosphate + Geranyldiphosphate => PPi + H+ + Farnesyldiphosphate | cytosol | 2.5.1.10 | CCZ01917.1 | -
trans,trans-Farnesyl-diphosphate:isopentenyl-diphosphate farnesyltranstransferase | Isopentenyldiphosphate + Farnesyldiphosphate => Geranylgeranyl diphosphate + PPi + H+ | cytosol | 2.5.1.29 | CCZ00535.1 | -
(2E,6E)-farnesyl-diphosphate:isopentenyl-diphosphate farnesyltranstransferase (adding 5 isopentenyl units) | 5 Isopentenyldiphosphate + Farnesyldiphosphate => 5 PPi + 5 H+ + Farnesylfarnesylgeraniol | cytosol | 2.5.1.90 | CCZ01917.1 | -
isopentenyl-diphosphate:NAD(P)+ oxidoreductase | NADPH + H+ + 1-Hydroxy-2-methyl-2-butenyl 4-diphosphate => H2O + NADP + Isopentenyldiphosphate | cytosol | 1.17.1.2 | CCZ00539.1 | -
(2E,6E)-farnesyl-diphosphate:isopentenyl-diphosphate cistransferase (adding 8 isopentenyl units) | 7 Isopentenyldiphosphate + trans,trans,cis-Geranylgeranyl diphosphate => 7 PPi + 7 H+ + Bactoprenyl diphosphate | cytosol | 2.5.1.31 | - | -